# Fatty acid metabolism - Spiribacter salinus
KEGG pathway ssal01212
Organism: Spiribacter salinus (Prokaryotes > Bacteria > other Gammaproteobacteria > Spiribacter)
The steps and any description are KEGG's general ones. This genome's genes are matched to them by orthology.
Class: Pathway map

[Fatty acid biosynthesis, elongation (module M00083, complete in this genome)]
1. Acetyl-[acyl-carrier protein] + Malonyl-[acyl-carrier protein] => Acetoacetyl-[acp]. Acetyl-[acyl-carrier protein] + Malonyl-[acyl-carrier protein] <=> Acetoacetyl-[acp] + CO2 + Acyl-carrier protein (R04355, EC 2.3.1.179, 2.3.1.41). Catalysed by 3-oxoacyl-[acyl-carrier-protein] synthase I: SPISAL_03965; 3-oxoacyl-[acyl-carrier-protein] synthase II: SPISAL_04055.
2. Acetoacetyl-[acp] => (3R)-3-Hydroxybutanoyl-[acyl-carrier protein]. (3R)-3-Hydroxybutanoyl-[acyl-carrier protein] + NADP+ <=> Acetoacetyl-[acp] + NADPH + H+ (R04533, EC 1.1.1.100). Catalysed by 3-oxoacyl-[acyl-carrier protein] reductase: SPISAL_04065.
3. (3R)-3-Hydroxybutanoyl-[acyl-carrier protein] => But-2-enoyl-[acyl-carrier protein]. (3R)-3-Hydroxybutanoyl-[acyl-carrier protein] <=> But-2-enoyl-[acyl-carrier protein] + H2O (R04428, EC 4.2.1.59). Catalysed by 3-hydroxyacyl-[acyl-carrier protein] dehydratase / trans-2-decenoyl-[acyl-carrier protein] isomerase: SPISAL_03970; 3-hydroxyacyl-[acyl-carrier-protein] dehydratase: SPISAL_04445.
4. But-2-enoyl-[acyl-carrier protein] => Butyryl-[acp]. Butyryl-[acp] + NAD+ <=> But-2-enoyl-[acyl-carrier protein] + NADH + H+ (R04429, EC 1.3.1.9). Catalysed by enoyl-[acyl-carrier protein] reductase I: SPISAL_02875. Alternatively: Butyryl-[acp] + NADP+ <=> But-2-enoyl-[acyl-carrier protein] + NADPH + H+ (R04430, EC 1.3.1.10). Catalysed by enoyl-[acyl-carrier protein] reductase I: SPISAL_02875.
5. Butyryl-[acp] + Malonyl-[acyl-carrier protein] => 3-Oxohexanoyl-[acp]. Butyryl-[acp] + Malonyl-[acyl-carrier protein] <=> 3-Oxohexanoyl-[acp] + CO2 + Acyl-carrier protein (R04952, EC 2.3.1.179, 2.3.1.41). Catalysed by 3-oxoacyl-[acyl-carrier-protein] synthase I: SPISAL_03965; 3-oxoacyl-[acyl-carrier-protein] synthase II: SPISAL_04055.
6. 3-Oxohexanoyl-[acp] => (3R)-3-Hydroxyhexanoyl-[acyl-carrier protein]. (3R)-3-Hydroxyhexanoyl-[acyl-carrier protein] + NADP+ <=> 3-Oxohexanoyl-[acp] + NADPH + H+ (R04953, EC 1.1.1.100). Catalysed by 3-oxoacyl-[acyl-carrier protein] reductase: SPISAL_04065.
7. (3R)-3-Hydroxyhexanoyl-[acyl-carrier protein] => trans-Hex-2-enoyl-[acp]. (3R)-3-Hydroxyhexanoyl-[acyl-carrier protein] <=> trans-Hex-2-enoyl-[acp] + H2O (R04954, EC 4.2.1.59). Catalysed by 3-hydroxyacyl-[acyl-carrier protein] dehydratase / trans-2-decenoyl-[acyl-carrier protein] isomerase: SPISAL_03970; 3-hydroxyacyl-[acyl-carrier-protein] dehydratase: SPISAL_04445.
8. trans-Hex-2-enoyl-[acp] => Hexanoyl-[acp]. Hexanoyl-[acp] + NAD+ <=> trans-Hex-2-enoyl-[acp] + NADH + H+ (R04955, EC 1.3.1.9). Catalysed by enoyl-[acyl-carrier protein] reductase I: SPISAL_02875. Alternatively: Hexanoyl-[acp] + NADP+ <=> trans-Hex-2-enoyl-[acp] + NADPH + H+ (R04956, EC 1.3.1.10). Catalysed by enoyl-[acyl-carrier protein] reductase I: SPISAL_02875.
9. Hexanoyl-[acp] + Malonyl-[acyl-carrier protein] => 3-Oxooctanoyl-[acp]. Hexanoyl-[acp] + Malonyl-[acyl-carrier protein] <=> 3-Oxooctanoyl-[acp] + CO2 + Acyl-carrier protein (R04957, EC 2.3.1.179, 2.3.1.41). Catalysed by 3-oxoacyl-[acyl-carrier-protein] synthase I: SPISAL_03965; 3-oxoacyl-[acyl-carrier-protein] synthase II: SPISAL_04055.
10. 3-Oxooctanoyl-[acp] => (3R)-3-Hydroxyoctanoyl-[acyl-carrier protein]. (3R)-3-Hydroxyoctanoyl-[acyl-carrier protein] + NADP+ <=> 3-Oxooctanoyl-[acp] + NADPH + H+ (R04536, EC 1.1.1.100). Catalysed by 3-oxoacyl-[acyl-carrier protein] reductase: SPISAL_04065.
11. (3R)-3-Hydroxyoctanoyl-[acyl-carrier protein] => trans-Oct-2-enoyl-[acp]. (3R)-3-Hydroxyoctanoyl-[acyl-carrier protein] <=> trans-Oct-2-enoyl-[acp] + H2O (R04537, EC 4.2.1.59). Catalysed by 3-hydroxyacyl-[acyl-carrier protein] dehydratase / trans-2-decenoyl-[acyl-carrier protein] isomerase: SPISAL_03970; 3-hydroxyacyl-[acyl-carrier-protein] dehydratase: SPISAL_04445.
12. trans-Oct-2-enoyl-[acp] => Octanoyl-[acp]. Octanoyl-[acp] + NAD+ <=> trans-Oct-2-enoyl-[acp] + NADH + H+ (R04958, EC 1.3.1.9). Catalysed by enoyl-[acyl-carrier protein] reductase I: SPISAL_02875. Alternatively: Octanoyl-[acp] + NADP+ <=> trans-Oct-2-enoyl-[acp] + NADPH + H+ (R04959, EC 1.3.1.10). Catalysed by enoyl-[acyl-carrier protein] reductase I: SPISAL_02875.
13. Octanoyl-[acp] + Malonyl-[acyl-carrier protein] => 3-Oxodecanoyl-[acp]. Octanoyl-[acp] + Malonyl-[acyl-carrier protein] <=> 3-Oxodecanoyl-[acp] + CO2 + Acyl-carrier protein (R04960, EC 2.3.1.179, 2.3.1.41). Catalysed by 3-oxoacyl-[acyl-carrier-protein] synthase I: SPISAL_03965; 3-oxoacyl-[acyl-carrier-protein] synthase II: SPISAL_04055.
14. 3-Oxodecanoyl-[acp] => (3R)-3-Hydroxydecanoyl-[acyl-carrier protein]. (3R)-3-Hydroxydecanoyl-[acyl-carrier protein] + NADP+ <=> 3-Oxodecanoyl-[acp] + NADPH (R04534, EC 1.1.1.100). Catalysed by 3-oxoacyl-[acyl-carrier protein] reductase: SPISAL_04065.
15. (3R)-3-Hydroxydecanoyl-[acyl-carrier protein] => trans-Dec-2-enoyl-[acp]. (3R)-3-Hydroxydecanoyl-[acyl-carrier protein] <=> trans-Dec-2-enoyl-[acp] + H2O (R04535, EC 4.2.1.59). Catalysed by 3-hydroxyacyl-[acyl-carrier protein] dehydratase / trans-2-decenoyl-[acyl-carrier protein] isomerase: SPISAL_03970; 3-hydroxyacyl-[acyl-carrier-protein] dehydratase: SPISAL_04445.
16. trans-Dec-2-enoyl-[acp] => Decanoyl-[acp]. Decanoyl-[acp] + NAD+ <=> trans-Dec-2-enoyl-[acp] + NADH + H+ (R04961, EC 1.3.1.9). Catalysed by enoyl-[acyl-carrier protein] reductase I: SPISAL_02875. Alternatively: Decanoyl-[acp] + NADP+ <=> trans-Dec-2-enoyl-[acp] + NADPH + H+ (R04962, EC 1.3.1.10). Catalysed by enoyl-[acyl-carrier protein] reductase I: SPISAL_02875.
17. Decanoyl-[acp] + Malonyl-[acyl-carrier protein] => 3-Oxododecanoyl-[acp]. Decanoyl-[acp] + Malonyl-[acyl-carrier protein] <=> 3-Oxododecanoyl-[acp] + CO2 + Acyl-carrier protein (R04963, EC 2.3.1.179, 2.3.1.41). Catalysed by 3-oxoacyl-[acyl-carrier-protein] synthase I: SPISAL_03965; 3-oxoacyl-[acyl-carrier-protein] synthase II: SPISAL_04055.
18. 3-Oxododecanoyl-[acp] => (3R)-3-Hydroxydodecanoyl-[acyl-carrier protein]. (3R)-3-Hydroxydodecanoyl-[acyl-carrier protein] + NADP+ <=> 3-Oxododecanoyl-[acp] + NADPH + H+ (R04964, EC 1.1.1.100). Catalysed by 3-oxoacyl-[acyl-carrier protein] reductase: SPISAL_04065.
19. (3R)-3-Hydroxydodecanoyl-[acyl-carrier protein] => trans-Dodec-2-enoyl-[acp]. (3R)-3-Hydroxydodecanoyl-[acyl-carrier protein] <=> trans-Dodec-2-enoyl-[acp] + H2O (R04965, EC 4.2.1.59). Catalysed by 3-hydroxyacyl-[acyl-carrier protein] dehydratase / trans-2-decenoyl-[acyl-carrier protein] isomerase: SPISAL_03970; 3-hydroxyacyl-[acyl-carrier-protein] dehydratase: SPISAL_04445.
20. trans-Dodec-2-enoyl-[acp] => Dodecanoyl-[acyl-carrier protein]. Dodecanoyl-[acyl-carrier protein] + NAD+ <=> trans-Dodec-2-enoyl-[acp] + NADH + H+ (R04724, EC 1.3.1.9). Catalysed by enoyl-[acyl-carrier protein] reductase I: SPISAL_02875. Alternatively: Dodecanoyl-[acyl-carrier protein] + NADP+ <=> trans-Dodec-2-enoyl-[acp] + NADPH + H+ (R04725, EC 1.3.1.10). Catalysed by enoyl-[acyl-carrier protein] reductase I: SPISAL_02875.
21. Dodecanoyl-[acyl-carrier protein] + Malonyl-[acyl-carrier protein] => 3-Oxotetradecanoyl-[acp]. Dodecanoyl-[acyl-carrier protein] + Malonyl-[acyl-carrier protein] <=> 3-Oxotetradecanoyl-[acp] + CO2 + Acyl-carrier protein (R04726, EC 2.3.1.179, 2.3.1.41). Catalysed by 3-oxoacyl-[acyl-carrier-protein] synthase I: SPISAL_03965; 3-oxoacyl-[acyl-carrier-protein] synthase II: SPISAL_04055.
22. 3-Oxotetradecanoyl-[acp] => (3R)-3-Hydroxytetradecanoyl-[acyl-carrier protein]. (3R)-3-Hydroxytetradecanoyl-[acyl-carrier protein] + NADP+ <=> 3-Oxotetradecanoyl-[acp] + NADPH + H+ (R04566, EC 1.1.1.100). Catalysed by 3-oxoacyl-[acyl-carrier protein] reductase: SPISAL_04065.
23. (3R)-3-Hydroxytetradecanoyl-[acyl-carrier protein] => trans-Tetradec-2-enoyl-[acp]. (3R)-3-Hydroxytetradecanoyl-[acyl-carrier protein] <=> trans-Tetradec-2-enoyl-[acp] + H2O (R04568, EC 4.2.1.59). Catalysed by 3-hydroxyacyl-[acyl-carrier protein] dehydratase / trans-2-decenoyl-[acyl-carrier protein] isomerase: SPISAL_03970; 3-hydroxyacyl-[acyl-carrier-protein] dehydratase: SPISAL_04445.
24. trans-Tetradec-2-enoyl-[acp] => Tetradecanoyl-[acp]. Tetradecanoyl-[acp] + NAD+ <=> trans-Tetradec-2-enoyl-[acp] + NADH + H+ (R04966, EC 1.3.1.9). Catalysed by enoyl-[acyl-carrier protein] reductase I: SPISAL_02875. Alternatively: Tetradecanoyl-[acp] + NADP+ <=> trans-Tetradec-2-enoyl-[acp] + NADPH + H+ (R04967, EC 1.3.1.10). Catalysed by enoyl-[acyl-carrier protein] reductase I: SPISAL_02875.
25. Tetradecanoyl-[acp] + Malonyl-[acyl-carrier protein] => 3-Oxohexadecanoyl-[acp]. Tetradecanoyl-[acp] + Malonyl-[acyl-carrier protein] <=> 3-Oxohexadecanoyl-[acp] + CO2 + Acyl-carrier protein (R04968, EC 2.3.1.179, 2.3.1.41). Catalysed by 3-oxoacyl-[acyl-carrier-protein] synthase I: SPISAL_03965; 3-oxoacyl-[acyl-carrier-protein] synthase II: SPISAL_04055.
26. 3-Oxohexadecanoyl-[acp] => (3R)-3-Hydroxypalmitoyl-[acyl-carrier protein]. (3R)-3-Hydroxypalmitoyl-[acyl-carrier protein] + NADP+ <=> 3-Oxohexadecanoyl-[acp] + NADPH + H+ (R04543, EC 1.1.1.100). Catalysed by 3-oxoacyl-[acyl-carrier protein] reductase: SPISAL_04065.
27. (3R)-3-Hydroxypalmitoyl-[acyl-carrier protein] => trans-Hexadec-2-enoyl-[acp]. (3R)-3-Hydroxypalmitoyl-[acyl-carrier protein] <=> trans-Hexadec-2-enoyl-[acp] + H2O (R04544, EC 4.2.1.59). Catalysed by 3-hydroxyacyl-[acyl-carrier protein] dehydratase / trans-2-decenoyl-[acyl-carrier protein] isomerase: SPISAL_03970; 3-hydroxyacyl-[acyl-carrier-protein] dehydratase: SPISAL_04445.
28. trans-Hexadec-2-enoyl-[acp] => Hexadecanoyl-[acp]. Hexadecanoyl-[acp] + NAD+ <=> trans-Hexadec-2-enoyl-[acp] + NADH + H+ (R04969, EC 1.3.1.9). Catalysed by enoyl-[acyl-carrier protein] reductase I: SPISAL_02875. Alternatively: Hexadecanoyl-[acp] + NADP+ <=> trans-Hexadec-2-enoyl-[acp] + NADPH + H+ (R04970, EC 1.3.1.10). Catalysed by enoyl-[acyl-carrier protein] reductase I: SPISAL_02875.

[Fatty acid biosynthesis, initiation (module M00082, complete in this genome)]
1. Acetyl-CoA => Malonyl-CoA. ATP + Acetyl-CoA + HCO3- <=> ADP + Orthophosphate + Malonyl-CoA (R00742, EC 6.4.1.2). Catalysed by acetyl-CoA carboxylase, biotin carboxylase subunit: SPISAL_00600; acetyl-CoA carboxylase carboxyl transferase subunit alpha: SPISAL_04420; acetyl-CoA carboxylase carboxyl transferase subunit beta: SPISAL_06445; acetyl-CoA carboxylase biotin carboxyl carrier protein: SPISAL_00605.
2. Malonyl-CoA => Malonyl-[acyl-carrier protein]. Malonyl-CoA + Acyl-carrier protein <=> CoA + Malonyl-[acyl-carrier protein] (R01626, EC 2.3.1.39). Catalysed by [acyl-carrier-protein] S-malonyltransferase: SPISAL_04070.
3. From the substrate of step 1: Acetyl-CoA => Acetyl-[acyl-carrier protein]. Reaction R01624. No gene is listed for this step.
4. Acetyl-[acyl-carrier protein] + Malonyl-[acyl-carrier protein] => Acetoacetyl-[acp]. Reaction R04355 (SPISAL_03965, SPISAL_04055), as in step 1 of module M00083.
Alternative to steps 3-4: Acetyl-CoA + Malonyl-[acyl-carrier protein] => Acetoacetyl-[acp]. Acetyl-CoA + Malonyl-[acyl-carrier protein] <=> Acetoacetyl-[acp] + CoA + CO2 (R10707, EC 2.3.1.180). Catalysed by 3-oxoacyl-[acyl-carrier-protein] synthase III: SPISAL_00200, SPISAL_04075.

[Further reactions]
3-Oxohexanoyl-CoA <=> Butanoyl-CoA + Acetyl-CoA. Acetyl-CoA + Butanoyl-CoA <=> CoA + 3-Oxohexanoyl-CoA (R01177, EC 2.3.1.9). Catalysed by acetyl-CoA C-acetyltransferase: SPISAL_02135.
Acetoacetyl-CoA <=> Acetyl-CoA. 2 Acetyl-CoA <=> CoA + Acetoacetyl-CoA (R00238, EC 2.3.1.9). Catalysed by acetyl-CoA C-acetyltransferase: SPISAL_02135.
Hexadecanoic acid => Palmitoyl-CoA. ATP + Hexadecanoic acid + CoA <=> AMP + Palmitoyl-CoA + Diphosphate (R01280, EC 6.2.1.3). Catalysed by long-chain-fatty-acid---CoA ligase: SPISAL_07315.
Hexadecanoyl-[acp] => 3-Oxostearoyl-[acp]. Hexadecanoyl-[acp] + Malonyl-[acyl-carrier protein] <=> 3-Oxostearoyl-[acp] + Acyl-carrier protein + CO2 (R07762, EC 2.3.1.179, 2.3.1.41). Catalysed by 3-oxoacyl-[acyl-carrier-protein] synthase I: SPISAL_03965; 3-oxoacyl-[acyl-carrier-protein] synthase II: SPISAL_04055.
3-Oxostearoyl-[acp] => (3R)-3-Hydroxyoctadecanoyl-[acyl-carrier protein]. 3-Oxostearoyl-[acp] + NADPH + H+ <=> (3R)-3-Hydroxyoctadecanoyl-[acyl-carrier protein] + NADP+ (R07763, EC 1.1.1.100). Catalysed by 3-oxoacyl-[acyl-carrier protein] reductase: SPISAL_04065.
(3R)-3-Hydroxyoctadecanoyl-[acyl-carrier protein] => (2E)-Octadecenoyl-[acp]. (3R)-3-Hydroxyoctadecanoyl-[acyl-carrier protein] <=> (2E)-Octadecenoyl-[acp] + H2O (R07764, EC 2.3.1.-, 4.2.1.-). Catalysed by 3-hydroxyacyl-[acyl-carrier-protein] dehydratase: SPISAL_04445.
(2E)-Octadecenoyl-[acp] => Octadecanoyl-[acyl-carrier protein]. (2E)-Octadecenoyl-[acp] + NADH + H+ <=> Octadecanoyl-[acyl-carrier protein] + NAD+ (R07765, EC 1.3.1.9). Catalysed by enoyl-[acyl-carrier protein] reductase I: SPISAL_02875.

[Modules complete in this genome]
beta-Oxidation, acyl-CoA synthesis (M00086)
Fatty acid biosynthesis, initiation (M00082)
Fatty acid biosynthesis, elongation (M00083)
